One subsystem of Path2Models BMID000000142676, a genome-scale metabolic model of Thermus oshimai JL-2: 18 reactions and 19 genes.
The model assigns no subsystems; reactions are grouped by the KEGG pathway of their KEGG reaction, so a group may be only a fragment of its pathway. Arrows are two-way because the pipeline did not curate directions.

1. R02601, EC 4.2.1.-, 4.2.1.80
   H2O + 2-Hydroxy-2,4-pentadienoate ⇌ 4-hydroxy-2-oxopentanoate  (intracellular)
   Genes: THEOS_RS12235 [Theos_2469]

2. 4-hydroxy-2-oxopentanoate pyruvate-lyase (acetaldehyde-forming), EC 4.1.3.39
   pyruvate + acetaldehyde ⇌ 4-hydroxy-2-oxopentanoate  (intracellular)
   Genes: dmpG [Theos_2473]

3. Phenylpyruvate:oxygen oxidoreductase (hydroxylating,decarboxylating), EC 1.13.11.27
   CO(2) + (2-hydroxyphenyl)acetate ⇌ keto-phenylpyruvate + dioxygen  (intracellular)
   Genes: THEOS_RS14110 [Theos_2214]

4. trans-cinnamate,NADH:oxygen oxidoreductase (2,3-hydroxylating), EC 1.14.12.19
   H(+) + NADH(2-) + dioxygen + (2E)-3-phenylprop-2-enoate ⇌ (2E)-3-(cis-5,6-dihydroxycyclohexa-1,3-dien-1-yl)prop-2-enoate + NAD(+)  (intracellular)
   Genes: THEOS_RS00565 [Theos_0110]

5. 3-phenylpropanoate,NADH:oxygen oxidoreductase (2,3-hydroxylating), EC 1.14.12.19
   H(+) + NADH(2-) + 3-phenylpropionate + dioxygen ⇌ 3-(cis-5,6-dihydroxycyclohexa-1,3-dienyl)propanoate + NAD(+)  (intracellular)
   Genes: THEOS_RS00565 [Theos_0110]

6. (S)-3-hydroxyacyl-CoA:NAD+ oxidoreductase, EC 1.1.1.157, 1.1.1.35
   H(+) + NADH(2-) + 3-oxoadipyl-CoA(5-) ⇌ 3-hydroxyadipyl-CoA + NAD(+)  (intracellular)
   Genes: THEOS_RS06395 [Theos_1281]

7. (3S)-3-hydroxyacyl-CoA hydro-lyase, EC 4.2.1.17
   H2O + 2,3-didehydroadipoyl-CoA ⇌ 3-hydroxyadipyl-CoA  (intracellular)
   Genes: THEOS_RS10470 [Theos_2113]

8. acetaldehyde:NAD+ oxidoreductase (CoA-acetylating), EC 1.2.1.10
   H(+) + NADH(2-) + acetyl-CoA(4-) ⇌ CoA + acetaldehyde + NAD(+)  (intracellular)
   Genes: THEOS_RS12260 [Theos_2474]

9. L-phenylalanine:NAD+ oxidoreductase (deaminating), EC 1.4.1.20, 1.4.1.9
   H2O + NAD(+) + L-phenylalanine ⇌ H(+) + NADH(2-) + NH4(+) + keto-phenylpyruvate  (intracellular)
   Genes: aspC [Theos_0196] or THEOS_RS03605 [Theos_0729] or THEOS_RS11550 [Theos_2329]

10. L-Phenylalanine:oxygen oxidoreductase (deaminating), EC 1.4.3.2
   H2O + dioxygen + L-phenylalanine ⇌ NH4(+) + keto-phenylpyruvate + hydrogen peroxide  (intracellular)
   Genes: aspC [Theos_0196] or THEOS_RS03605 [Theos_0729] or THEOS_RS11550 [Theos_2329]

11. L-Phenylalanine:2-oxoglutarate aminotransferase, EC 2.6.1.1, 2.6.1.24, 2.6.1.42, 2.6.1.5, 2.6.1.57, 2.6.1.58, 2.6.1.60, 2.6.1.7, 2.6.1.9
   2-oxoglutarate + L-phenylalanine ⇌ keto-phenylpyruvate + L-glutamate  (intracellular)
   Genes: THEOS_RS03605 [Theos_0729] or THEOS_RS11550 [Theos_2329] or aspC [Theos_0196]

12. L-phenylalanine:pyruvate aminotransferase, EC 2.6.1.58
   pyruvate + L-phenylalanine ⇌ keto-phenylpyruvate + L-alanine zwitterion  (intracellular)
   Genes: aspC [Theos_0196] or THEOS_RS03605 [Theos_0729] or THEOS_RS11550 [Theos_2329]

13. phenylacetyl-CoA:oxygen oxidoreductase (1,2-epoxidizing), EC 1.14.13.149
   H2O + 2-(1,2-epoxy-1,2-dihydrophenyl)acetyl-CoA + NADP(+) ⇌ H(+) + dioxygen + phenylacetyl-CoA(4-) + NADPH  (intracellular)
   Genes: paaA [Theos_0990] or THEOS_RS04945 [Theos_0991] or paaC [Theos_0992] or paaD [Theos_0993]

14. Phenylacetate:CoA ligase, EC 6.2.1.-, 6.2.1.30
   diphosphate(3-) + AMP + phenylacetyl-CoA(4-) ⇌ CoA + ATP + phenylacetate  (intracellular)
   Genes: THEOS_RS03625 [Theos_0733] or THEOS_RS04885 [Theos_0980] or THEOS_RS12180 [Theos_2457]

15. 2-(1,2-epoxy-1,2-dihydrophenyl)acetyl-CoA isomerase, EC 5.3.3.18
   oxepin-CoA ⇌ 2-(1,2-epoxy-1,2-dihydrophenyl)acetyl-CoA  (intracellular)
   Genes: THEOS_RS00685 [Theos_0134]

16. 2-oxepin-2(3H)-ylideneacetyl-CoA hydrolyase, EC 3.7.1.16
   H2O + oxepin-CoA ⇌ 3-oxo-5,6-dehydrosuberyl-CoA semialdehyde  (intracellular)
   Genes: paaZ [Theos_0994]

17. 3-oxo-5,6-dehydrosuberyl-CoA semialdehyde:NADP+ oxidoreductase, EC 1.17.1.7
   H2O + 3-oxo-5,6-dehydrosuberyl-CoA semialdehyde + NADP(+) ⇌ 2 H(+) + 3-oxo-5,6-dehydrosuberyl-CoA + NADPH  (intracellular)
   Genes: paaZ [Theos_0994]

18. R09839
   CoA + 3-oxo-5,6-dehydrosuberyl-CoA ⇌ acetyl-CoA(4-) + 2,3-didehydroadipoyl-CoA  (intracellular)
   Genes: THEOS_RS00685 [Theos_0134]

Genes: dmpG, THEOS_RS03625, THEOS_RS04885, THEOS_RS12180, THEOS_RS12235, THEOS_RS14110, THEOS_RS03605, THEOS_RS11550, aspC, THEOS_RS00565, paaA, THEOS_RS04945, paaC, paaD, THEOS_RS00685, paaZ, THEOS_RS10470, THEOS_RS06395, THEOS_RS12260

Subsystem: Phenylalanine metabolism